EMBL GEMs Bacillus fordii DSM 16014 CIP 108821: Threonine and Lysine Metabolism
Organism: Bacillus fordii DSM 16014 CIP 108821
14 reactions and 25 genes.
The model file names no subsystems; reactions are grouped by the subsystem or pathway that their identifiers have in BiGG, VMH, KEGG or MetaCyc, so a group may be only a fragment of its pathway.

1. Aspartate kinase (ASPK), EC 2.7.2.4
   L-Aspartate + ATP <=> 4-Phospho-L-aspartate + ADP  (cytosol)
   Genes: WP_018705063.1 or WP_018708632.1

2. Aspartate-semialdehyde dehydrogenase (ASAD), EC 1.2.1.11
   L-Aspartate 4-semialdehyde + NADP+ + Phosphate <=> 4-Phospho-L-aspartate + H+ + NADPH  (cytosol)
   Genes: WP_018705064.1

3. L-allo-threonine dehydrogenase (ATHRDHr), EC 1.1.1.381
   L-Allo-threonine + NADP+ <=> L-2-Amino-3-oxobutanoate + H+ + NADPH  (cytosol)
   Genes: WP_018705703.1 or WP_018707339.1

4. Homoserine dehydrogenase (NADPH) (HSDy), EC 1.1.1.3
   L-Homoserine + NADP+ <=> L-Aspartate 4-semialdehyde + H+ + NADPH  (cytosol)
   Genes: WP_018706154.1 or WP_018706703.1

5. Dihydrodipicolinate synthase (DHDPS)
   L-Aspartate 4-semialdehyde + Pyruvate => 2,3-Dihydrodipicolinate + H+ + 2 H2O  (cytosol)
   Genes: WP_018705062.1 or WP_018706946.1 or WP_018706970.1

6. Dihydrodipicolinate reductase (NADPH) (DHDPRy), EC 1.3.1.26
   2,3-Dihydrodipicolinate + H+ + NADPH => NADP+ + 2,3,4,5-Tetrahydrodipicolinate  (cytosol)
   Genes: WP_018707176.1

7. Tetrahydrodipicolinate succinylase (THDPS), EC 2.3.1.117
   H2O + Succinyl-CoA + 2,3,4,5-Tetrahydrodipicolinate => CoA + N-Succinyl-2-L-amino-6-oxoheptanedioate  (cytosol)
   Genes: WP_018706276.1 or WP_018708372.1

8. Succinyldiaminopimelate transaminase (SDPTA), EC 2.6.1.17
   2-Oxoglutarate + N-Succinyl-LL-2,6-diaminoheptanedioate <=> L-Glutamate + N-Succinyl-2-L-amino-6-oxoheptanedioate  (cytosol)

9. Homoserine kinase (HSK), EC 2.7.1.39
   ATP + L-Homoserine => ADP + H+ + O-Phospho-L-homoserine  (cytosol)
   Genes: WP_018706152.1

10. Threonine synthase (THRS), EC 4.2.3.1
   H2O + O-Phospho-L-homoserine => Phosphate + L-Threonine  (cytosol)
   Genes: WP_018706153.1 or WP_018707545.1

11. Succinyl-diaminopimelate desuccinylase (SDPDS), EC 3.5.1.18
   H2O + N-Succinyl-LL-2,6-diaminoheptanedioate => LL-2,6-Diaminoheptanedioate + Succinate  (cytosol)
   Genes: WP_018707397.1 or WP_018707453.1 or WP_018708484.1 or WP_018709127.1

12. Diaminopimelate epimerase (DAPE), EC 5.1.1.7
   LL-2,6-Diaminoheptanedioate <=> Meso-2,6-Diaminoheptanedioate  (cytosol)
   Genes: WP_018706754.1 or WP_026319950.1

13. Diaminopimelate decarboxylase (DAPDC), EC 4.1.1.20
   Meso-2,6-Diaminoheptanedioate + H+ => CO2 + L-Lysine  (cytosol)
   Genes: WP_018706057.1 or WP_018708938.1

14. Lysine decarboxylase (LYSDC), EC 4.1.1.18
   H+ + L-Lysine => 1,5-Diaminopentane + CO2  (cytosol)
   Genes: WP_018704855.1